Path2Models BMID000000140237: Lipopolysaccharide biosynthesis
Organism: Campylobacter jejuni subsp. jejuni serotype HS:41 (strain ICDCCJ07001)
21 reactions and 18 genes.
The model assigns no subsystems; reactions are grouped by the KEGG pathway of their KEGG reaction, so a group may be only a fragment of its pathway. Arrows are two-way because the pipeline did not curate directions.

1. D-glycero-beta-D-manno-heptose-7-phosphate aldose-ketose-isomerase (MNXR4759_i), EC 5.3.1.28
   sedoheptulose 7-phosphate(2-) <=> D-glycero-beta-D-manno-heptose 7-phosphate  (intracellular)
   Genes: ICDCCJ_1107 or ICDCCJ_1354

2. ATP:D-glycero-beta-D-manno-heptose 7-phosphate 1-phosphotransferase (MNXR2785_i), EC 2.7.1.167
   H(+) + D-glycero-beta-D-manno-heptose 1,7-bisphosphate + ADP <=> D-glycero-beta-D-manno-heptose 7-phosphate + ATP  (intracellular)
   Genes: ICDCCJ_1108

3. D-glycero-beta-D-manno-heptose 1,7-bisphosphate 7-phosphohydrolase (MNXR2786_i), EC 3.1.3.82
   D-glycero-beta-D-manno-heptose 1,7-bisphosphate + H2O <=> D-glycero-beta-D-manno-heptose 1-phosphate + phosphate  (intracellular)
   Genes: ICDCCJ_1110

4. ATP:D-glycero-beta-D-manno-heptose 1-phosphate adenylyltransferase (MNXR55602_i), EC 2.7.7.70
   H(+) + D-glycero-beta-D-manno-heptose 1-phosphate + ATP <=> diphosphate(3-) + ADP-D-glycero-D-manno-heptose(2-)  (intracellular)
   Genes: ICDCCJ_1108

5. ADP-D-glycero-D-manno-heptose 6-epimerase (MNXR55011_i), EC 5.1.3.20
   ADP-D-glycero-D-manno-heptose(2-) <=> ADP-L-glycero-beta-D-manno-heptose  (intracellular)
   Genes: ICDCCJ_1109

6. CTP:3-deoxy-D-manno-octulosonate cytidylyltransferase (MNXR3174_i), EC 2.7.7.38
   H(+) + diphosphate(3-) + CMP-3-deoxy-D-manno-octulosonate <=> CTP(3-) + 3-deoxy-D-manno-octulosonate  (intracellular)
   Genes: ICDCCJ_786

7. 3-Deoxy-D-manno-octulosonate-8-phosphate 8-phosphohydrolase (MNXR3175_i), EC 3.1.3.45
   phosphate + 3-deoxy-D-manno-octulosonate <=> 8-phosphonato-3-deoxy-D-manno-oct-2-ulosonate(3-) + H2O  (intracellular)
   Genes: ICDCCJ_593

8. phosphoenolpyruvate:D-arabinose-5-phosphate C-(1-carboxyvinyl)transferase (phosphate-hydrolysing, 2-carboxy-2-oxoethyl-forming) (MNXR3176_i), EC 2.5.1.55, 4.1.2.16
   D-arabinose 5-phosphate + H2O + phosphoenolpyruvate <=> 8-phosphonato-3-deoxy-D-manno-oct-2-ulosonate(3-) + phosphate  (intracellular)
   Genes: ICDCCJ_351

9. GTP:D-glycero-alpha-D-manno-heptose 1-phosphate guanylyltransferase (MNXR9052_i), EC 2.7.7.71
   H(+) + D-glycero-alpha-D-manno-heptose 1-phosphate + GTP <=> diphosphate(3-) + GDP-D-glycero-alpha-D-manno-heptose  (intracellular)
   Genes: ICDCCJ_1353

10. R05146 (MNXR37169_i), EC 2.3.1.-
   (KDO)2-(lauroyl)-lipid IVA + holo-[acyl-carrier protein] <=> a dodecanoyl-[acp] + (KDO)2-lipid IVA  (intracellular)
   Genes: ICDCCJ_1092

11. CMP-3-deoxy-D-manno-oct-2-ulosonate:(KDO)-lipid IVA 3-deoxy-D-manno-oct-2-ulosonate transferase (MNXR3620_i), EC 2.4.99.13
   H(+) + CMP + (KDO)2-lipid IVA <=> (KDO)-lipid IVA + CMP-3-deoxy-D-manno-octulosonate  (intracellular)
   Genes: ICDCCJ_643

12. CMP-3-deoxy-D-manno-oct-2-ulosonate:lipid IVA 3-deoxy-D-manno-oct-2-ulosonate transferase (MNXR3619_i), EC 2.4.99.12
   H(+) + (KDO)-lipid IVA + CMP <=> lipid IVA(4-) + CMP-3-deoxy-D-manno-octulosonate  (intracellular)
   Genes: ICDCCJ_643

13. ATP:2,3,2',3'-tetrakis(3-hydroxytetradecanoyl)-D-glucosaminyl-beta-D-1,6-glucosaminyl-alpha-phosphate 4-O'-phosphotransferase (MNXR5010_i), EC 2.7.1.130
   H(+) + lipid IVA(4-) + ADP <=> lipid A disaccharide + ATP  (intracellular)
   Genes: ICDCCJ_784

14. UDP-2,3-bis(3-hydroxytetradecanoyl)glucosamine:2,3-bis-(3-hydroxytetradecanoyl)-alpha-D-glucosaminyl-1-phosphate 2,3-bis(3-hydroxytetradecanoyl)-glucosaminyltransferase (MNXR55674_i), EC 2.4.1.182
   H(+) + lipid A disaccharide + UDP <=> UDP-2,3-bis(3-hydroxytetradecanoyl)-D-glucosamine(2-) + lipid X(2-)  (intracellular)
   Genes: ICDCCJ_265

15. UDP-2,3-bis[(3R)-3-hydroxymyristoyl]-alpha-D-glucosamine 2,3-bis[(3R)-3-hydroxymyristoyl]-beta-D-glucosaminyl 1-phosphate phosphohydrolase (MNXR5314_i), EC 3.6.1.54
   2 H(+) + lipid X(2-) + UMP(2-) <=> UDP-2,3-bis(3-hydroxytetradecanoyl)-D-glucosamine(2-) + H2O  (intracellular)
   Genes: ICDCCJ_263

16. (3R)-3-hydroxymyristoyl-[acyl-carrier protein]:UDP-3-O-[(3R)-3-hydroxymyristoyl]-alpha-D-glucosamine N-acetyltransferase (MNXR36061_i), EC 2.3.1.191
   UDP-2,3-bis(3-hydroxytetradecanoyl)-D-glucosamine(2-) + holo-[acyl-carrier protein] <=> (3R)-3-Hydroxytetradecanoyl-[acyl-carrier protein] + UDP-3-O-[(3R)-3-hydroxytetradecanoyl]-D-glucosamine(1-)  (intracellular)
   Genes: ICDCCJ_524

17. (R)-3-Hydroxytetradecanoly-[acyl-carrier-protein]:UDP-N-acetyl-glucosamine 3-O-(3-hydroxytetradecanoyl)transferase (MNXR36064_i), EC 2.3.1.129
   UDP-3-O-[(3R)-3-hydroxytetradecanoyl]-N-acetyl-alpha-D-glucosamine + holo-[acyl-carrier protein] <=> (3R)-3-Hydroxytetradecanoyl-[acyl-carrier protein] + UDP-N-acetyl-alpha-D-glucosamine(2-)  (intracellular)
   Genes: ICDCCJ_251

18. UDP-3-O-[(3R)-3-hydroxymyristoyl]-N-acetylglucosamine amidohydrolase (MNXR56025_i), EC 3.5.1.108
   H2O + UDP-3-O-[(3R)-3-hydroxytetradecanoyl]-N-acetyl-alpha-D-glucosamine <=> UDP-3-O-[(3R)-3-hydroxytetradecanoyl]-D-glucosamine(1-) + acetate  (intracellular)
   Genes: ICDCCJ_125

19. ATP:D-glycero-alpha-D-manno-heptose 7-phosphate 1-phosphotransferase (MNXR9090_i), EC 2.7.1.168
   H(+) + D-glycero-alpha-D-manno-heptose 1,7-bisphosphate + ADP <=> ATP + D-glycero-alpha-D-manno-heptose 7-phosphate  (intracellular)
   Genes: ICDCCJ_1356

20. D-glycero-alpha-D-manno-heptose 7-phosphate aldose-ketose-isomerase (MNXR19003_i), EC 5.3.1.28
   sedoheptulose 7-phosphate(2-) <=> D-glycero-alpha-D-manno-heptose 7-phosphate  (intracellular)
   Genes: ICDCCJ_1107 or ICDCCJ_1354

21. D-glycero-alpha-D-manno-heptose 1,7-bisphosphate 7-phosphohydrolase (MNXR9056_i), EC 3.1.3.83
   H2O + D-glycero-alpha-D-manno-heptose 1,7-bisphosphate <=> D-glycero-alpha-D-manno-heptose 1-phosphate + phosphate  (intracellular)
   Genes: ICDCCJ_1110